Microbial metabolism in diverse environments - Ziziphus jujuba (Chinese jujube) (part 2 of 2)
KEGG pathway zju01120
Organism: Ziziphus jujuba (Chinese jujube) (Eukaryotes > Plants > Eudicots > Buckthorn family)
Projected from a reference pathway through KEGG orthologs, so not all of it need apply to this organism.

Further reactions
  L-Glutamate <=> L-Glutamyl-tRNA(Glu). tRNA(Glu) + L-Glutamate + ATP <=> L-Glutamyl-tRNA(Glu) + Diphosphate + AMP (R05578, EC 6.1.1.17). Catalysed by glutamyl-tRNA synthetase: 107411689, 132805424.
  L-Glutamyl-tRNA(Glu) <=> (S)-4-Amino-5-oxopentanoate. L-Glutamyl-tRNA(Glu) + NADPH + H+ <=> (S)-4-Amino-5-oxopentanoate + tRNA(Glu) + NADP+ (R04109, EC 1.2.1.70). Catalysed by glutamyl-tRNA reductase: 107421394, 107426811.
  (S)-4-Amino-5-oxopentanoate <=> 5-Aminolevulinate. 5-Aminolevulinate <=> (S)-4-Amino-5-oxopentanoate (R02272, EC 5.4.3.8). Catalysed by glutamate-1-semialdehyde 2,1-aminomutase: 107403475.
  5-Aminolevulinate <=> Porphobilinogen. 2 5-Aminolevulinate <=> Porphobilinogen + 2 H2O (R00036, EC 4.2.1.24). Catalysed by porphobilinogen synthase: 132803726.
  Porphobilinogen <=> Hydroxymethylbilane. 4 Porphobilinogen + H2O <=> Hydroxymethylbilane + 4 Ammonia (R00084, EC 2.5.1.61). Catalysed by hydroxymethylbilane synthase: 107405622.
  Hydroxymethylbilane <=> Uroporphyrinogen III. Hydroxymethylbilane <=> Uroporphyrinogen III + H2O (R03165, EC 4.2.1.75). Catalysed by uroporphyrinogen-III synthase: 107420915.
  Uroporphyrinogen III <=> Precorrin 2. 2 S-Adenosyl-L-methionine + Uroporphyrinogen III <=> 2 S-Adenosyl-L-homocysteine + Precorrin 2 (R03194, EC 2.1.1.107). Catalysed by uroporphyrin-III C-methyltransferase: 107430870.
  Isocitrate <=> Glyoxylate. Isocitrate <=> Succinate + Glyoxylate (R00479, EC 4.1.3.1). Catalysed by isocitrate/methylisocitrate lyase: 107417040.
  Isocitrate <=> 2-Oxoglutarate. Isocitrate + NAD+ <=> 2-Oxoglutarate + CO2 + NADH + H+ (R00709, EC 1.1.1.41). Catalysed by isocitrate dehydrogenase (NAD+): 107404214, 107424289, 107427207.
  3-Phospho-D-glycerate <=> 3-Phosphonooxypyruvate. 3-Phospho-D-glycerate + NAD+ <=> 3-Phosphonooxypyruvate + NADH + H+ (R01513, EC 1.1.1.95). Catalysed by D-3-phosphoglycerate dehydrogenase / 2-oxoglutarate reductase: 107406999, 107433022.
  D-Glyceraldehyde 3-phosphate <=> 3-Phospho-D-glycerate. D-Glyceraldehyde 3-phosphate + NADP+ + H2O <=> 3-Phospho-D-glycerate + NADPH + H+ (R01058, EC 1.2.1.9). Catalysed by glyceraldehyde-3-phosphate dehydrogenase (NADP+): 107420303, 107426779.
  D-Fructose 6-phosphate <=> D-Fructose 1,6-bisphosphate. Diphosphate + D-Fructose 6-phosphate <=> Orthophosphate + D-Fructose 1,6-bisphosphate (R00764, EC 2.7.1.90). Catalysed by diphosphate-dependent phosphofructokinase: 107415758, 107416073, 107417106.
  D-Ribose 5-phosphate <=> 5-Phospho-alpha-D-ribose 1-diphosphate. ATP + D-Ribose 5-phosphate <=> AMP + 5-Phospho-alpha-D-ribose 1-diphosphate (R01049, EC 2.7.6.1). Catalysed by ribose-phosphate pyrophosphokinase: 107429559, 107430459.
  Delta1-Piperideine-2-carboxylate <=> L-Pipecolate. L-Pipecolate + NAD+ <=> Delta1-Piperideine-2-carboxylate + NADH + H+ (R02201, EC 1.5.1.1). Catalysed by 1-piperideine-2-carboxylate/1-pyrroline-2-carboxylate reductase [NAD(P)H]: 107414759.
  L-Pipecolate <=> (S)-2,3,4,5-Tetrahydropyridine-2-carboxylate. L-Pipecolate + Oxygen <=> (S)-2,3,4,5-Tetrahydropyridine-2-carboxylate + Hydrogen peroxide (R02204, EC 1.5.3.7). Catalysed by sarcosine oxidase / L-pipecolate oxidase: 107429922.
  L-2-Aminoadipate 6-semialdehyde <=> L-2-Aminoadipate. L-2-Aminoadipate 6-semialdehyde + NAD+ + H2O <=> L-2-Aminoadipate + NADH + H+ (R03102, EC 1.2.1.31). Catalysed by aldehyde dehydrogenase family 7 member A1: 107423905.
  L-2-Aminoadipate 6-semialdehyde <=> L-2-Aminoadipate. L-2-Aminoadipate 6-semialdehyde + NADP+ + H2O <=> L-2-Aminoadipate + NADPH + H+ (R03103, EC 1.2.1.31). Catalysed by aldehyde dehydrogenase family 7 member A1: 107423905.
  L-Serine <=> O-Acetyl-L-serine. L-Serine + Acetyl-CoA <=> O-Acetyl-L-serine + CoA (R00586, EC 2.3.1.30). Catalysed by serine O-acetyltransferase: 107403316, 107403319, 107415427, 107424031, 107424304.
  Hydrogen sulfide + O-Acetyl-L-serine <=> Acetate + L-Cysteine. O-Acetyl-L-serine + Hydrogen sulfide <=> L-Cysteine + Acetate (R00897, EC 2.5.1.47). Catalysed by cysteine synthase: 107407249, 107407262, 107407993, 107412265, 107412269, 107412275, 107423175; L-3-cyanoalanine synthase/ cysteine synthase: 107404050.
  L-Serine <=> 5,10-Methylenetetrahydromethanopterin. L-Serine + 5,6,7,8-Tetrahydromethanopterin <=> 5,10-Methylenetetrahydromethanopterin + Glycine + H2O (R09099, EC 2.1.2.1). Catalysed by glycine hydroxymethyltransferase: 107415199, 107419013, 107420981, 107421349, 107422362, 107425121.
  2-Phospho-D-glycerate <=> 3-Phospho-D-glycerate (R01518, EC 5.4.2.11, 5.4.2.12). Catalysed by 2,3-bisphosphoglycerate-dependent phosphoglycerate mutase: 107420955, 107425424; 2,3-bisphosphoglycerate-independent phosphoglycerate mutase: 107431219; 2,3-bisphosphoglycerate-dependent phosphoglycerate mutase: 107410587.
  alpha-D-Glucose 6-phosphate <=> beta-D-Fructose 6-phosphate (R02740, EC 5.3.1.9). Catalysed by glucose-6-phosphate isomerase: 107411169, 107420275.
  Homogentisate <=> 4-Maleylacetoacetate. Homogentisate + Oxygen <=> 4-Maleylacetoacetate (R02519, EC 1.13.11.5). Catalysed by homogentisate 1,2-dioxygenase: 107432562.
  4-Maleylacetoacetate <=> 4-Fumarylacetoacetate (R03181, EC 5.2.1.2). Catalysed by maleylacetoacetate isomerase: 107425635, 107425646.
  3-Fumarylpyruvate <=> Fumarate + Pyruvate. 3-Fumarylpyruvate + H2O <=> Fumarate + Pyruvate (R01085, EC 3.7.1.5). Catalysed by acylpyruvate hydrolase: 107433161.
  Formate <=> CO2. Formate + NAD+ <=> H+ + CO2 + NADH (R00519, EC 1.17.1.9). Catalysed by formate dehydrogenase: 107415423.
  S-(Hydroxymethyl)glutathione <=> S-Formylglutathione. S-(Hydroxymethyl)glutathione + NAD+ <=> S-Formylglutathione + NADH + H+ (R06983, EC 1.1.1.284). Catalysed by S-(hydroxymethyl)glutathione dehydrogenase / alcohol dehydrogenase: 107414727, 107419804, 107419805, 107420743, 107426469.
  S-Formylglutathione <=> Formate. S-Formylglutathione + H2O <=> Formate + Glutathione (R00527, EC 3.1.2.12). Catalysed by S-formylglutathione hydrolase: 107431629.
  D-Gluconic acid <=> 6-Phospho-D-gluconate. ATP + D-Gluconic acid <=> ADP + 6-Phospho-D-gluconate (R01737, EC 2.7.1.12). Catalysed by gluconokinase: 107414803, 107414851, 107435752.
  L-Aspartate 4-semialdehyde <=> (2S,4S)-4-Hydroxy-2,3,4,5-tetrahydrodipicolinate. L-Aspartate 4-semialdehyde + Pyruvate <=> (2S,4S)-4-Hydroxy-2,3,4,5-tetrahydrodipicolinate + H2O (R10147, EC 4.3.3.7). Catalysed by 4-hydroxy-tetrahydrodipicolinate synthase: 107405078.
  Xanthine <=> Urate. Xanthine + NAD+ + H2O <=> Urate + NADH + H+ (R02103, EC 1.17.1.4). Catalysed by xanthine dehydrogenase/oxidase: 107412613.
  Urate <=> 5-Hydroxyisourate. Urate + Oxygen + H2O <=> 5-Hydroxyisourate + Hydrogen peroxide (R02106, EC 1.7.3.3). Catalysed by urate oxidase: 107413131.
  (S)-Allantoin <=> Allantoate. (S)-Allantoin + H2O <=> Allantoate (R02425, EC 3.5.2.5). Catalysed by allantoinase: 125420690.
  Urea <=> HCO3- + Ammonia. Urea + 2 H2O <=> HCO3- + 2 Ammonia (R13420, EC 3.5.1.5). Catalysed by urease: 107428375.
  Ammonia <=> L-Glutamine. ATP + L-Glutamate + Ammonia <=> ADP + Orthophosphate + L-Glutamine (R00253, EC 6.3.1.2). Catalysed by glutamine synthetase: 107417268, 107419571, 107423244, 107429628.
  (S)-Ureidoglycolate <=> Ammonia + CO2. (S)-Ureidoglycolate + H2O <=> Glyoxylate + 2 Ammonia + CO2 (R00469, EC 3.5.1.116). Catalysed by ureidoglycolate amidohydrolase: 107422837.
  Allantoate <=> (S)-Ureidoglycine. Allantoate + H2O <=> (S)-Ureidoglycine + Ammonia + CO2 (R02423, EC 3.5.3.9). Catalysed by allantoate deiminase: 107433468.
  (S)-Ureidoglycine <=> (S)-Ureidoglycolate. (S)-Ureidoglycine + H2O <=> (S)-Ureidoglycolate + Ammonia (R05554, EC 3.5.3.26). Catalysed by (S)-ureidoglycine aminohydrolase: 107430343.
  1,3,7-Trimethyluric acid <=> 3,6,8-Trimethylallantoin. 1,3,7-Trimethyluric acid + Oxygen + 2 H2O <=> 3,6,8-Trimethylallantoin + CO2 + Hydrogen peroxide (R07981, EC 1.7.3.3). Catalysed by urate oxidase: 107413131.
  Acrylic acid <=> Acrylamide. Acrylic acid + Ammonia <=> Acrylamide + H2O (R05551, EC 3.5.1.4). Catalysed by amidase: 107412034, 107427546, 107427553, 107427554, 107427566, 107427571, 107427572, 107427584, 107427585, 125419833, 125424341.
  Sulfate <=> Adenylyl sulfate. ADP + Sulfate <=> Orthophosphate + Adenylyl sulfate (R00530, EC 2.7.7.5). Catalysed by sulfate adenylyltransferase (ADP) / adenylylsulfatase: 107430292.
  3'-Phosphoadenylyl sulfate <=> Adenylyl sulfate. 3'-Phosphoadenylyl sulfate + H2O <=> Adenylyl sulfate + Orthophosphate (R00508, EC 3.1.3.7). Catalysed by 3'(2'), 5'-bisphosphate nucleotidase: 107422036, 107422085, 107429711; 3'(2'), 5'-bisphosphate nucleotidase / inositol polyphosphate 1-phosphatase: 107425623, 107425654.
  Sulfite <=> Sulfate. Sulfite + Oxygen + H2O <=> Sulfate + Hydrogen peroxide (R00533, EC 1.8.3.1). Catalysed by sulfite oxidase: 107427949.
  Sulfite <=> Adenylyl sulfate. AMP + Sulfite + Glutathione disulfide <=> Adenylyl sulfate + 2 Glutathione (R05717, EC 1.8.4.9). Catalysed by adenylyl-sulfate reductase (glutathione): 107407239, 107420715.
  O-Succinyl-L-homoserine + Hydrogen sulfide <=> L-Homocysteine + Succinate (R01288, EC 2.5.1.48). Catalysed by cystathionine gamma-synthase: 107406356.
  S-Sulfanylglutathione <=> Sulfite. S-Sulfanylglutathione + Oxygen + H2O <=> Glutathione + Sulfite (R08678, EC 1.13.11.18). Catalysed by sulfur dioxygenase: 107416115, 107432744, 107433189, 132799256, 132799370, 132803443.
  Methanethiol <=> Hydrogen sulfide. Methanethiol + Oxygen + H2O <=> Hydrogen sulfide + Formaldehyde + Hydrogen peroxide (R01851, EC 1.8.3.4). Catalysed by methanethiol oxidase: 107422341, 125423542.
  Thiosulfate <=> Sulfite. Thiosulfate + Cyanide ion <=> Sulfite + Thiocyanate (R01931, EC 2.8.1.1). Catalysed by thiosulfate/3-mercaptopyruvate sulfurtransferase: 107417867.
  D-Glucose 1-phosphate <=> UDP-glucose. UTP + D-Glucose 1-phosphate <=> Diphosphate + UDP-glucose (R00289, EC 2.7.7.64, 2.7.7.9). Catalysed by UTP--glucose-1-phosphate uridylyltransferase: 107416186, 107431224; UDP-sugar pyrophosphorylase: 107421126.
  UDP-glucose <=> UDP-glucuronate. UDP-glucose + H2O + 2 NAD+ <=> UDP-glucuronate + 2 NADH + 2 H+ (R00286, EC 1.1.1.22). Catalysed by UDPglucose 6-dehydrogenase: 107407569, 107415933, 107428892.
  O-Phospho-L-serine <=> L-Serine. O-Phospho-L-serine + H2O <=> L-Serine + Orthophosphate (R00582, EC 3.1.3.3). Catalysed by phosphoserine phosphatase: 107419044.
  Ethanol <=> Acetaldehyde. Ethanol + NADP+ <=> Acetaldehyde + NADPH + H+ (R00746, EC 1.1.1.2). Catalysed by alcohol dehydrogenase (NADP+): 107429630, 107430804, 107430805, 107430806, 107431284.
  Ethanol <=> Acetaldehyde. Ethanol + NAD+ <=> Acetaldehyde + NADH + H+ (R00754, EC 1.1.1.1). Catalysed by alcohol dehydrogenase: 107419601; S-(hydroxymethyl)glutathione dehydrogenase / alcohol dehydrogenase: 107414727, 107419804, 107419805, 107420743, 107426469; alcohol dehydrogenase class-P: 107419601, 107403792, 107415195, 107421622, 107421623, 107421625, 107421626, 107426564, 112488861.
  D-Fructose 1-phosphate <=> Glycerone phosphate. D-Fructose 1-phosphate <=> Glycerone phosphate + D-Glyceraldehyde (R02568, EC 4.1.2.13). Catalysed by fructose-bisphosphate aldolase, class I: 107407446, 107413340, 107426784, 107432148, 125419437.
  alpha-D-Glucose <=> beta-D-Glucose (R01602, EC 5.1.3.3). Catalysed by aldose 1-epimerase: 107404815, 107415531, 107415594, 107418508, 132800445.
  beta-D-Glucose <=> beta-D-Glucose 6-phosphate. ATP + beta-D-Glucose <=> ADP + beta-D-Glucose 6-phosphate (R01600, EC 2.7.1.1). Catalysed by hexokinase: 107425017, 107435312, 107435837, 125419476, 125419907.
  alpha-D-Glucose <=> alpha-D-Glucose 6-phosphate. ATP + alpha-D-Glucose <=> ADP + alpha-D-Glucose 6-phosphate (R01786, EC 2.7.1.1). Catalysed by hexokinase: 107425017, 107435312, 107435837, 125419476, 125419907.
  D-Glucose 1-phosphate <=> alpha-D-Glucose 6-phosphate (R00959, EC 5.4.2.2). Catalysed by phosphoglucomutase: 107414395, 107429289.
  Benzoyl phosphate <=> Benzoate. Benzoyl phosphate + H2O <=> Benzoate + Orthophosphate (R01421, EC 3.6.1.7). Catalysed by acylphosphatase: 107431896.
  D-Glucuronate <=> D-Glucuronate 1-phosphate. ATP + D-Glucuronate <=> ADP + D-Glucuronate 1-phosphate (R01476, EC 2.7.1.43). Catalysed by glucuronokinase: 107415267.
  D-Glucuronate 1-phosphate <=> UDP-glucuronate. UTP + D-Glucuronate 1-phosphate <=> Diphosphate + UDP-glucuronate (R01381, EC 2.7.7.64). Catalysed by UDP-sugar pyrophosphorylase: 107421126.
  Pyridoxine <=> Pyridoxal. Pyridoxine + NADP+ <=> Pyridoxal + NADPH + H+ (R01708, EC 1.1.1.65). Catalysed by pyridoxine 4-dehydrogenase: 107414971.
  Pyridoxamine <=> Pyridoxal. Pyridoxamine + H2O + Oxygen <=> Pyridoxal + Ammonia + Hydrogen peroxide (R01710, EC 1.4.3.5). Catalysed by pyridoxamine 5'-phosphate oxidase: 107423636, 107423638, 125418978; pyridoxal 5'-phosphate synthase / NAD(P)H-hydrate epimerase: 107411140.
  Pyridoxine <=> Pyridoxal. Pyridoxine + Oxygen <=> Pyridoxal + Hydrogen peroxide (R01711, EC 1.4.3.5). Catalysed by pyridoxamine 5'-phosphate oxidase: 107423636, 107423638, 125418978; pyridoxal 5'-phosphate synthase / NAD(P)H-hydrate epimerase: 107411140.
  L-Homoserine <=> O-Phospho-L-homoserine. ATP + L-Homoserine <=> ADP + O-Phospho-L-homoserine (R01771, EC 2.7.1.39). Catalysed by homoserine kinase: 107427187.
  O-Phospho-L-homoserine <=> L-Threonine. O-Phospho-L-homoserine + H2O <=> L-Threonine + Orthophosphate (R01466, EC 4.2.3.1). Catalysed by threonine synthase: 107424133, 107435796.
  L-Threonine <=> Glycine. L-Threonine <=> Glycine + Acetaldehyde (R00751, EC 4.1.2.48). Catalysed by threonine aldolase: 107412325.
  L-Homoserine <=> L-Aspartate 4-semialdehyde. L-Homoserine + NAD+ <=> L-Aspartate 4-semialdehyde + NADH + H+ (R01773, EC 1.1.1.3). Catalysed by bifunctional aspartokinase / homoserine dehydrogenase 1: 107423468.
  L-Homoserine <=> L-Aspartate 4-semialdehyde. L-Homoserine + NADP+ <=> L-Aspartate 4-semialdehyde + NADPH + H+ (R01775, EC 1.1.1.3). Catalysed by bifunctional aspartokinase / homoserine dehydrogenase 1: 107423468.
  Pectin <=> Pectate. Pectin + n H2O <=> n Methanol + Pectate (R02362, EC 3.1.1.11). Catalysed by pectinesterase: 107403317, 107405035, 107405177, 107405186, 107406730, 107406889, 107408251, 107410548, 107411833, 107411835, 107411914, 107412941, 107414090, 107414312, 107414333, 107415956, 107419067, 107420185, 107421292, 107421294, 107421295, 107423820, 107423846, 107423848, 107426082, 107426184, 107426244, 107426316, 107433143, 107434297, 107434488, 125419270, 125422864, 125422939, 125422941.
  Pectate <=> Digalacturonate. Pectate + H2O <=> Digalacturonate + Pectate (R02360, EC 3.2.1.15). Catalysed by polygalacturonase: 107403609, 107405748, 107408148, 107414827, 107415281, 107415645, 107415669, 107417524, 107417547, 107421196, 107425792, 107430946, 107432381, 107434537, 107434538, 112489319, 125420618, 125420832, 125422015, 132800527.
  Digalacturonate <=> D-Galacturonate. Digalacturonate + H2O <=> 2 D-Galacturonate (R07413, EC 3.2.1.67). Catalysed by galacturan 1,4-alpha-galacturonidase: 107414786, 107416994, 107426322, 107428574, 107433144.
  Pectate <=> 4-(4-Deoxy-alpha-D-gluc-4-enuronosyl)-D-galacturonate. Pectate <=> 4-(4-Deoxy-alpha-D-gluc-4-enuronosyl)-D-galacturonate + Pectate (R02361, EC 4.2.2.2). Catalysed by pectate lyase: 107413230, 107413567, 107415231, 107415573, 107415842, 107418263, 107419134, 107419217, 107419631, 107426571, 107428464, 107431897, 107432795, 125418579, 125423618.
  (S)-Lactate <=> Pyruvate. (S)-Lactate + NAD+ <=> Pyruvate + NADH + H+ (R00703, EC 1.1.1.27). Catalysed by L-lactate dehydrogenase: 107418882.
  6-Hydroxyhexanoic acid <=> Adipate semialdehyde. 6-Hydroxyhexanoic acid + NADP+ <=> Adipate semialdehyde + NADPH + H+ (R05231, EC 1.1.1.2). Catalysed by alcohol dehydrogenase (NADP+): 107429630, 107430804, 107430805, 107430806, 107431284.
  LL-2,6-Diaminoheptanedioate <=> meso-2,6-Diaminoheptanedioate (R02735, EC 5.1.1.7). Catalysed by diaminopimelate epimerase: 107432792.
  meso-2,6-Diaminoheptanedioate <=> L-Lysine. meso-2,6-Diaminoheptanedioate <=> L-Lysine + CO2 (R00451, EC 4.1.1.20). Catalysed by diaminopimelate decarboxylase: 107409593.
  3-Hydroxy-3-(4-methylpent-3-en-1-yl)glutaryl-CoA <=> 7-Methyl-3-oxo-6-octenoyl-CoA. 3-Hydroxy-3-(4-methylpent-3-en-1-yl)glutaryl-CoA <=> 7-Methyl-3-oxo-6-octenoyl-CoA + Acetate (R08090, EC 4.1.3.4). Catalysed by hydroxymethylglutaryl-CoA lyase: 107410635, 107421846.
  (2E)-5-Methylhexa-2,4-dienoyl-CoA <=> 3-Hydroxy-5-methylhex-4-enoyl-CoA. (2E)-5-Methylhexa-2,4-dienoyl-CoA + H2O <=> 3-Hydroxy-5-methylhex-4-enoyl-CoA (R08093, EC 4.2.1.17). Catalysed by enoyl-CoA hydratase: 107418973.
  O-Phospho-L-serine <=> 3-Phosphonooxypyruvate. O-Phospho-L-serine + 2-Oxoglutarate <=> 3-Phosphonooxypyruvate + L-Glutamate (R04173, EC 2.6.1.52). Catalysed by phosphoserine aminotransferase: 107424359.
  2,3,4,5-Tetrahydrodipicolinate <=> (2S,4S)-4-Hydroxy-2,3,4,5-tetrahydrodipicolinate. 2,3,4,5-Tetrahydrodipicolinate + NAD+ + H2O <=> (2S,4S)-4-Hydroxy-2,3,4,5-tetrahydrodipicolinate + NADH + H+ (R04198, EC 1.17.1.8). Catalysed by 4-hydroxy-tetrahydrodipicolinate reductase: 107427569.
  2,3,4,5-Tetrahydrodipicolinate <=> (2S,4S)-4-Hydroxy-2,3,4,5-tetrahydrodipicolinate. 2,3,4,5-Tetrahydrodipicolinate + NADP+ + H2O <=> (2S,4S)-4-Hydroxy-2,3,4,5-tetrahydrodipicolinate + NADPH + H+ (R04199, EC 1.17.1.8). Catalysed by 4-hydroxy-tetrahydrodipicolinate reductase: 107427569.
  Chloroacetaldehyde <=> Chloroacetic acid. Chloroacetaldehyde + NAD+ + H2O <=> Chloroacetic acid + NADH + H+ (R05286, EC 1.2.1.3). Catalysed by aldehyde dehydrogenase (NAD+): 107405734, 107412581, 107418949, 107425367, 107428629, 125421093, 132803832.
  trans-3-Chloro-2-propene-1-ol <=> trans-3-Chloroallyl aldehyde. trans-3-Chloro-2-propene-1-ol + NAD+ <=> trans-3-Chloroallyl aldehyde + NADH + H+ (R05233, EC 1.1.1.1). Catalysed by alcohol dehydrogenase: 107419601; S-(hydroxymethyl)glutathione dehydrogenase / alcohol dehydrogenase: 107414727, 107419804, 107419805, 107420743, 107426469.
  trans-3-Chloroallyl aldehyde <=> trans-3-Chloroacrylic acid. trans-3-Chloroallyl aldehyde + H2O <=> trans-3-Chloroacrylic acid + 2 H+ (R05237, EC 1.2.1.3). Catalysed by aldehyde dehydrogenase (NAD+): 107405734, 107412581, 107418949, 107425367, 107428629, 125421093, 132803832.
  cis-3-Chloro-2-propene-1-ol <=> cis-3-Chloroallyl aldehyde. cis-3-Chloro-2-propene-1-ol + NAD+ <=> cis-3-Chloroallyl aldehyde + NADH + H+ (R05234, EC 1.1.1.1). Catalysed by alcohol dehydrogenase: 107419601; S-(hydroxymethyl)glutathione dehydrogenase / alcohol dehydrogenase: 107414727, 107419804, 107419805, 107420743, 107426469.
  cis-3-Chloroallyl aldehyde <=> cis-3-Chloroacrylic acid. cis-3-Chloroallyl aldehyde + H2O <=> cis-3-Chloroacrylic acid + 2 H+ (R05238, EC 1.2.1.3). Catalysed by aldehyde dehydrogenase (NAD+): 107405734, 107412581, 107418949, 107425367, 107428629, 125421093, 132803832.
  1-Hydroxymethylnaphthalene <=> 1-Naphthaldehyde. 1-Hydroxymethylnaphthalene + NAD+ <=> 1-Naphthaldehyde + NADH + H+ (R06917, EC 1.1.1.1). Catalysed by alcohol dehydrogenase: 107419601; S-(hydroxymethyl)glutathione dehydrogenase / alcohol dehydrogenase: 107414727, 107419804, 107419805, 107420743, 107426469.
  (2-Naphthyl)methanol <=> 2-Naphthaldehyde. (2-Naphthyl)methanol + NAD+ <=> 2-Naphthaldehyde + NADH + H+ (R06927, EC 1.1.1.1). Catalysed by alcohol dehydrogenase: 107419601; S-(hydroxymethyl)glutathione dehydrogenase / alcohol dehydrogenase: 107414727, 107419804, 107419805, 107420743, 107426469.
  2-Phenylacetamide <=> Phenylacetic acid. 2-Phenylacetamide + H2O <=> Phenylacetic acid + Ammonia (R02540, EC 3.5.1.4). Catalysed by amidase: 107412034, 107427546, 107427553, 107427554, 107427566, 107427571, 107427572, 107427584, 107427585, 125419833, 125424341.
  Benzamide <=> Benzoate. Benzamide + H2O <=> Benzoate + Ammonia (R05590, EC 3.5.1.4). Catalysed by amidase: 107412034, 107427546, 107427553, 107427554, 107427566, 107427571, 107427572, 107427584, 107427585, 125419833, 125424341.
  (R)-Lactate <=> Methylglyoxal. (R)-Lactate <=> Methylglyoxal + H2O (R09796, EC 4.2.1.130). Catalysed by D-lactate dehydratase: 107434701, 107434704, 107434708.

Other genes on the map
  107429577: probable isoprenylcysteine alpha-carbonyl methylesterase ICMEL1 isoform X1 [K15889; EC 3.1.1.-]
  107434728: isoprenylcysteine alpha-carbonyl methylesterase ICME isoform X1 [K15889; EC 3.1.1.-]

Modules complete in this genome
  Pentose phosphate pathway (Pentose phosphate cycle) (M00004)
  Pentose phosphate pathway, oxidative phase, glucose-6P => ribulose-5P (M00006)
  Pentose phosphate pathway, non-oxidative phase, fructose-6P => ribose-5P (M00007)
  C4-dicarboxylic acid cycle, phosphoenolpyruvate carboxykinase type (M00170)
  C4-dicarboxylic acid cycle, NAD - malic enzyme type (M00171)
  C4-dicarboxylic acid cycle, NADP - malic enzyme type (M00172)
  Assimilatory nitrate reduction, nitrate => ammonia (M00531)
  CAM (Crassulacean acid metabolism), dark (M00168)
  Reductive pentose phosphate cycle (Calvin cycle) (M00165)
  CAM (Crassulacean acid metabolism), light (M00169)
